One subsystem of Path2Models BMID000000141517, a genome-scale metabolic model of Francisella tularensis subsp. novicida (strain U112): 25 reactions and 50 genes.
The model assigns no subsystems; reactions are grouped by the KEGG pathway of their KEGG reaction, so a group may be only a fragment of its pathway. Arrows are two-way because the pipeline did not curate directions.

- (6S)-5,6,7,8-tetrahydrofolate + N-formylmethionyl-tRNA(fMet) ⇌ 10-formyltetrahydrofolate(2-) + Met-tRNA(Met) in the intracellular. 10-Formyltetrahydrofolate:L-methionyl-tRNA N-formyltransferase (EC 2.1.2.9), encoded by FTN_0803.
- H(+) + diphosphate(3-) + AMP + Met-tRNA(Met) ⇌ ATP + L-methionine zwitterion + tRNA(Met) in the intracellular. L-Methionine:tRNAMet ligase (AMP-forming) (EC 6.1.1.10), encoded by FTN_0468 or MetaCyc_GC4M_467_MONOMER.
- H(+) + ATP + L-cysteine zwitterion + tRNA(Cys) ⇌ diphosphate(3-) + AMP + L-cysteinyl-tRNA(Cys) in the intracellular. L-Cysteine:tRNA(Cys) ligase (AMP-forming) (EC 6.1.1.16), encoded by FTN_0310 or MetaCyc_GC4M_310_MONOMER.
- ATP + L-glutamate + tRNA(Glu) ⇌ diphosphate(3-) + AMP + L-glutamyl-tRNA(Glu) in the intracellular. L-glutamate:tRNA(Glu) ligase (AMP-forming) (EC 6.1.1.17, 6.1.1.24), encoded by FTN_0221 or MetaCyc_GC4M_221_MONOMER.
- H2O + ATP + L-glutamine zwitterion + L-glutamyl-tRNA(Glu) ⇌ 2 H(+) + ADP + L-glutamate + Gln-tRNA(Gln) + phosphate in the intracellular. Glu-tRNA(Gln):L-glutamine amido-ligase(ADP-forming) (EC 6.3.5.7), encoded by FTN_1689 or FTN_1690 or FTN_1691 or MetaCyc_GC4M_1688_MONOMER or MetaCyc_GC4M_1689_MONOMER or MetaCyc_GC4M_1690_MONOMER.
- H(+) + diphosphate(3-) + AMP + Gln-tRNA(Gln) ⇌ ATP + L-glutamine zwitterion + tRNA(Gln) in the intracellular. L-Glutamine:tRNA(Gln) ligase (AMP-forming) (EC 6.1.1.18), encoded by FTN_0539 or MetaCyc_GC4M_538_MONOMER.
- H2O + ATP + L-glutamine zwitterion + L-aspartyl-tRNA(Asn) ⇌ 2 H(+) + ADP + L-glutamate + Asn-tRNA(Asn) + phosphate in the intracellular. Asp-tRNA(Asn):L-glutamine amido-ligase (ADP-forming) (EC 6.3.5.6), encoded by FTN_1689 or FTN_1690 or FTN_1691.
- H(+) + diphosphate(3-) + AMP + Asn-tRNA(Asn) ⇌ L-asparagine zwitterion + ATP + tRNA(Asn) in the intracellular. L-Asparagine:tRNA(Asn) ligase (AMP-forming) (EC 6.1.1.22), no gene assigned.
- H(+) + ATP + tRNA(Gln) + L-glutamate ⇌ diphosphate(3-) + AMP + L-glutamyl-tRNA(Glu) in the intracellular. L-Glutamate:tRNA(Gln) ligase (AMP-forming) (EC 6.1.1.24), encoded by MetaCyc_GC4M_221_MONOMER.
- H(+) + diphosphate(3-) + AMP + L-isoleucyl-tRNA(Ile) ⇌ L-isoleucine zwitterion + ATP + tRNA(Ile) in the intracellular. L-Isoleucine:tRNA(Ile) ligase (AMP-forming) (EC 6.1.1.5), encoded by FTN_0441 or MetaCyc_GC4M_440_MONOMER.
- H(+) + diphosphate(3-) + AMP + L-histidyl-tRNA(His) ⇌ L-histidine zwitterion + ATP + tRNA(His) in the intracellular. L-Histidine:tRNA(His) ligase (AMP-forming) (EC 6.1.1.21), encoded by FTN_1658 or MetaCyc_GC4M_1657_MONOMER.
- H(+) + diphosphate(3-) + AMP + L-phenylalanyl-tRNA(Phe) ⇌ ATP + tRNA(Phe) + L-phenylalanine in the intracellular. L-Phenylalanine:tRNA(Ala) ligase (AMP-forming) (EC 6.1.1.20), encoded by FTN_0882 or FTN_0883 or MetaCyc_GC4M_881_MONOMER or MetaCyc_GC4M_882_MONOMER.
- 2 H(+) + diphosphate(3-) + AMP + Arg-tRNA(Arg) ⇌ ATP + L-argininium(1+) + tRNA(Arg) in the intracellular. L-Arginine:tRNA(Arg) ligase (AMP-forming) (EC 6.1.1.19), encoded by FTN_0557 or MetaCyc_GC4M_556_MONOMER.
- H(+) + diphosphate(3-) + AMP + glycyl-tRNA(Gly) ⇌ glycine + ATP + tRNA(Gly) in the intracellular. glycine:tRNA(Gly) ligase (AMP-forming) (EC 6.1.1.14), encoded by FTN_0519 or FTN_0736 or MetaCyc_GC4M_735_MONOMER or MetaCyc_GC4M_518_MONOMER.
- ATP + L-aspartate(1-) + tRNA(Asp) ⇌ diphosphate(3-) + AMP + L-aspartyl-tRNA(Asn) in the intracellular. L-Aspartate:tRNA(Asp) ligase (AMP-forming) (EC 6.1.1.12, 6.1.1.23), encoded by FTN_0129 or MetaCyc_GC4M_129_MONOMER.
- H(+) + diphosphate(3-) + AMP + L-seryl-tRNA(Ser) ⇌ ATP + L-serine + tRNA(Ser) in the intracellular. L-Serine:tRNA(Ser) ligase (AMP-forming) (EC 6.1.1.11), encoded by FTN_0647 or MetaCyc_GC4M_646_MONOMER.
- H(+) + ATP + L-serine + tRNA(Sec) ⇌ diphosphate(3-) + AMP + L-seryl-tRNA(Sec) in the intracellular. L-serine:tRNASec ligase (AMP-forming) (EC 6.1.1.11), encoded by FTN_0647 or MetaCyc_GC4M_646_MONOMER.
- H(+) + diphosphate(3-) + AMP + L-valyl-tRNA(Val) ⇌ L-valine zwitterion + ATP + tRNA(Val) in the intracellular. L-Valine:tRNAVal ligase (AMP-forming) (EC 6.1.1.9), encoded by FTN_0214 or MetaCyc_GC4M_214_MONOMER.
- H(+) + diphosphate(3-) + AMP + Ala-tRNA(Ala) ⇌ ATP + L-alanine zwitterion + tRNA(Ala) in the intracellular. L-Alanine:tRNA(Ala) ligase (AMP-forming) (EC 6.1.1.7), encoded by FTN_0778 or MetaCyc_GC4M_777_MONOMER.
- H(+) + ATP + L-lysinium(1+) + MNXM95609 ⇌ diphosphate(3-) + AMP + L-lysyl-tRNA(Lys) in the intracellular. L-Lysine:tRNALys ligase (AMP-forming) (EC 6.1.1.6), encoded by FTN_0168 or FTN_0567 or MetaCyc_GC4M_168_MONOMER.
- H(+) + diphosphate(3-) + AMP + Leu-tRNA(Leu) ⇌ L-leucine zwitterion + ATP + tRNA(Leu) in the intracellular. L-Leucine:tRNA(Leu) ligase (AMP-forming) (EC 6.1.1.4), encoded by FTN_0870 or MetaCyc_GC4M_869_MONOMER.
- H(+) + diphosphate(3-) + AMP + L-threonyl-tRNA(Thr) ⇌ L-threonine zwitterion + ATP + tRNA(Thr) in the intracellular. L-Threonine:tRNA(Thr) ligase (AMP-forming) (EC 6.1.1.3), encoded by FTN_1191 or MetaCyc_GC4M_1190_MONOMER.
- H(+) + diphosphate(3-) + AMP + L-tryptophyl-tRNA(Trp) ⇌ ATP + tRNA(Trp) + L-tryptophan zwitterion in the intracellular. L-Tryptophan -tRNA(Trp) ligase (AMP-forming) (EC 6.1.1.2), encoded by FTN_1499 or MetaCyc_GC4M_1498_MONOMER.
- H(+) + diphosphate(3-) + AMP + L-tyrosyl-tRNA(Tyr) ⇌ ATP + L-tyrosine zwitterion + tRNA(Tyr) in the intracellular. L-Tyrosine:tRNA(Tyr) ligase (AMP-forming) (EC 6.1.1.1), encoded by FTN_0992 or MetaCyc_GC4M_991_MONOMER.
- H(+) + diphosphate(3-) + AMP + L-prolyl-tRNA(Pro) ⇌ L-proline + ATP + tRNA(Pro) in the intracellular. L-proline:tRNA(Pro) ligase (AMP-forming) (EC 6.1.1.15), encoded by FTN_1377 or MetaCyc_GC4M_1376_MONOMER.

Genes: FTN_0803, FTN_0221, MetaCyc_GC4M_221_MONOMER, FTN_0441, MetaCyc_GC4M_440_MONOMER, FTN_1658, MetaCyc_GC4M_1657_MONOMER, FTN_0882, FTN_0883, MetaCyc_GC4M_881_MONOMER, MetaCyc_GC4M_882_MONOMER, FTN_0557, MetaCyc_GC4M_556_MONOMER, FTN_0539, MetaCyc_GC4M_538_MONOMER, FTN_0310, MetaCyc_GC4M_310_MONOMER, FTN_0519, FTN_0736, MetaCyc_GC4M_735_MONOMER, MetaCyc_GC4M_518_MONOMER, FTN_0129, MetaCyc_GC4M_129_MONOMER, FTN_0647, MetaCyc_GC4M_646_MONOMER, FTN_0468, MetaCyc_GC4M_467_MONOMER, FTN_0214, MetaCyc_GC4M_214_MONOMER, FTN_0778, MetaCyc_GC4M_777_MONOMER, FTN_0168, FTN_0567, MetaCyc_GC4M_168_MONOMER, FTN_0870, MetaCyc_GC4M_869_MONOMER, FTN_1191, MetaCyc_GC4M_1190_MONOMER, FTN_1499, MetaCyc_GC4M_1498_MONOMER, FTN_0992, MetaCyc_GC4M_991_MONOMER, FTN_1377, MetaCyc_GC4M_1376_MONOMER, FTN_1689, FTN_1690, FTN_1691, MetaCyc_GC4M_1688_MONOMER, MetaCyc_GC4M_1689_MONOMER, MetaCyc_GC4M_1690_MONOMER

Subsystem: Aminoacyl-tRNA biosynthesis